Starch and sucrose metabolism in Rickettsia rickettsii str. 'Sheila Smith'
Subsystem of 392021.5 (emmamglass/PATHGENN), a genome-scale metabolic model of Rickettsia rickettsii str. 'Sheila Smith'. It holds 5 reactions and 2 genes.
The model file names no subsystems; reactions are grouped by the subsystem or pathway that their identifiers have in BiGG, VMH, KEGG or MetaCyc, so a group may be only a fragment of its pathway.
The model names genes by KEGG entries, such as rri:A1G_06040. These are probably homologs, not this organism's own genes.

- D-Glucoside + H2O <-> D-Glucose + ROH in the cytosol. D-Glucoside glucohydrolase (EC 3.2.1.21), encoded by rri:A1G_06040.
- CELB + H2O <-> 2 beta-D-Glucose in the cytosol. Cellobiose Glucohydrolase (EC 3.2.1.21), encoded by rri:A1G_06040.
- H2O -> beta-D-Glucose in the cytosol. 1,4-alpha-D-glucan glucohydrolase (EC 3.2.1.21, 3.2.1.3), encoded by rri:A1G_06040.
- UDPglucuronate <-> UDPgalacturonate in the cytosol. UDP glucuronic epimerase (EC 5.1.3.6), encoded by deo:CAY53_10930.
- Amylose <-> Starch in the cytosol. 1,4-Alpha-D-Glucan:1,4-Alpha-D-Glucan 6-Alpha-D-(1,4-Alpha-D-Glucano)-Transferase (EC 2.4.1.18), no gene assigned.

Genes: rri:A1G_06040, deo:CAY53_10930